testTissueModel (opencobra/cobratoolbox): Blood Group Biosynthesis
Organism: Homo sapiens
46 reactions and 11 genes.

- galactosyl glucosyl ceramide + UDP-N-acetyl-D-glucosamine => (Gal)1 (Glc)1 (GlcNAc)1 (Cer)1 + H+ + UDP in the Golgi apparatus. UDP-GlcNAc:betaGal beta-1,3-N-acetylglucosaminyltransferase 5, encoded by B3GNT5.
- (Gal)1 (Glc)1 (GlcNAc)1 (Cer)1 + UDPgalactose => Lc4Cer + H+ + UDP in the Golgi apparatus. Beta galactosyltransferase (EC 2.4.1.86), no gene assigned. general reaction - no gene association get
NJ
- Lc4Cer + GDP-L-fucose => Type IH glycolipid + GDP + H+ in the Golgi apparatus. Galactoside 2-alpha-L-fucosyltransferase 1 (EC 2.4.1.69), encoded by FUT1.
- Type IH glycolipid + UDP-N-acetyl-D-galactosamine => Type IA glycolipid + H+ + UDP in the Golgi apparatus. ABO blood group (transferase A, alpha 1-3-N-acetylgalactosaminyltransferase; transferase B, alpha 1-3-galactosyltransferase), encoded by ABO.
- Type IA glycolipid + GDP-L-fucose => (Gal)2 (GalNAc)1 (Glc)1 (GlcNAc)1 (LFuc)2 (Cer)1 + GDP + H+ in the Golgi apparatus. fucosyltransferase 3 (galactoside 3(4)-L-fucosyltransferase, Lewis blood group included) 1 (EC 2.4.1.65), encoded by FUT3.
- Type IH glycolipid + UDPgalactose => Type IB glycolipid + H+ + UDP in the Golgi apparatus. ABO blood group (transferase A, alpha 1-3-N-acetylgalactosaminyltransferase; transferase B, alpha 1-3-galactosyltransferase), encoded by ABO.
- Type IB glycolipid + GDP-L-fucose => (Gal)3 (Glc)1 (GlcNAc)1 (LFuc)2 (Cer)1 + GDP + H+ in the Golgi apparatus. fucosyltransferase 3 (galactoside 3(4)-L-fucosyltransferase, Lewis blood group included) 1 (EC 2.4.1.65), encoded by FUT3.
- Type IH glycolipid + GDP-L-fucose => Leb glycolipid + GDP + H+ in the Golgi apparatus. fucosyltransferase 3 (galactoside 3(4)-L-fucosyltransferase, Lewis blood group included) 1 (EC 2.4.1.65), encoded by FUT3.
- Lc4Cer + GDP-L-fucose => Lea glycolipid + GDP + H+ in the Golgi apparatus. fucosyltransferase 3 (galactoside 3(4)-L-fucosyltransferase, Lewis blood group included) 1 (EC 2.4.1.65), encoded by FUT3.
- CMP-N-acetylneuraminate + Lc4Cer => (Gal)3 (Glc)1 (GlcNAc)1 (Cer)1 + CMP + H+ in the Golgi apparatus. ST3 beta-galactoside alpha-2,3-sialyltransferase 3 (EC 2.4.99.6), encoded by (ST3GAL3) or (ST3GAL3) or (ST3GAL3) or (ST3GAL3) or (ST3GAL3) or (ST3GAL3) or (ST3GAL3) or (ST3GAL3) or (ST3GAL3) or (ST3GAL3) or (ST3GAL3).
- (Gal)3 (Glc)1 (GlcNAc)1 (Cer)1 + GDP-L-fucose => IV3-a-Neu5Ac,III4-a-Fuc-Lc4Cer + GDP + H+ in the Golgi apparatus. fucosyltransferase 3 (galactoside 3(4)-L-fucosyltransferase, Lewis blood group included) 1 (EC 2.4.1.65), encoded by FUT3.
- (Gal)1 (Glc)1 (GlcNAc)1 (Cer)1 + UDPgalactose => Lactoneotetraosylceramide + H+ + UDP in the Golgi apparatus. UDP-GlcNAc:betaGal beta-1,3-N-acetylglucosaminyltransferase 3, Golgi apparatus, encoded by B3GNT3.
- Lactoneotetraosylceramide + UDP-N-acetyl-D-glucosamine => nLc5Cer + H+ + UDP in the Golgi apparatus. UDP-GlcNAc:betaGal beta-1,3-N-acetylglucosaminyltransferase 1, encoded by B3GNT2.
- nLc5Cer + UDPgalactose => i-antigen + H+ + UDP in the Golgi apparatus. UDP-GlcNAc:betaGal beta-1,3-N-acetylglucosaminyltransferase 3, Golgi apparatus, encoded by B3GNT3.
- i-antigen + UDP-N-acetyl-D-glucosamine => nLc7Cer + H+ + UDP in the Golgi apparatus. UDP-GlcNAc:betaGal beta-1,3-N-acetylglucosaminyltransferase 1, encoded by (B3GNT2) or (B3GNT2).
- nLc7Cer + UDPgalactose => nLc8Cer + H+ + UDP in the Golgi apparatus. UDP-GlcNAc:betaGal beta-1,3-N-acetylglucosaminyltransferase 3, Golgi apparatus, encoded by B3GNT3.
- nLc8Cer + GDP-L-fucose => (Gal)4 (Glc)1 (GlcNAc)3 (LFuc)1 (Cer)1 + GDP + H+ in the Golgi apparatus. Alpha-(1,3)-fucosyltransferase (EC 2.4.1.152), encoded by FUT9.
- (Gal)4 (Glc)1 (GlcNAc)3 (LFuc)1 (Cer)1 + GDP-L-fucose => (Gal)4 (Glc)1 (GlcNAc)3 (LFuc)2 (Cer)1 + GDP + H+ in the Golgi apparatus. Alpha-(1,3)-fucosyltransferase (EC 2.4.1.152), encoded by FUT9.
- (Gal)4 (Glc)1 (GlcNAc)3 (LFuc)2 (Cer)1 + GDP-L-fucose => (Gal)4 (Glc)1 (GlcNAc)3 (LFuc)3 (Cer)1 + GDP + H+ in the Golgi apparatus. Alpha-(1,3)-fucosyltransferase (EC 2.4.1.152), encoded by FUT9.
- i-antigen + GDP-L-fucose => VI2Fuc-nLc6 + GDP + H+ in the Golgi apparatus. Galactoside 2-alpha-L-fucosyltransferase 1 (EC 2.4.1.69), encoded by FUT1.
- VI2Fuc-nLc6 + UDP-N-acetyl-D-galactosamine => (Gal)3 (GalNAc)1 (Glc)1 (GlcNAc)2 (LFuc)1 (Cer)1 + H+ + UDP in the Golgi apparatus. ABO blood group (transferase A, alpha 1-3-N-acetylgalactosaminyltransferase; transferase B, alpha 1-3-galactosyltransferase), encoded by ABO.
- (Gal)3 (GalNAc)1 (Glc)1 (GlcNAc)2 (LFuc)1 (Cer)1 + UDPgalactose => (Gal)4 (GalNAc)1 (Glc)1 (GlcNAc)2 (LFuc)1 (Cer)1 + H+ + UDP in the Golgi apparatus. UDP-GlcNAc:betaGal beta-1,3-N-acetylglucosaminyltransferase 3, Golgi apparatus, encoded by B3GNT3.
- (Gal)4 (GalNAc)1 (Glc)1 (GlcNAc)2 (LFuc)1 (Cer)1 + GDP-L-fucose => (Gal)4 (GalNAc)1 (Glc)1 (GlcNAc)2 (LFuc)2 (Cer)1 + GDP + H+ in the Golgi apparatus. Galactoside 2-alpha-L-fucosyltransferase 1 (EC 2.4.1.69), encoded by FUT1.
- (Gal)4 (GalNAc)1 (Glc)1 (GlcNAc)2 (LFuc)2 (Cer)1 + UDP-N-acetyl-D-galactosamine => Type IIIAb + H+ + UDP in the Golgi apparatus. ABO blood group (transferase A, alpha 1-3-N-acetylgalactosaminyltransferase; transferase B, alpha 1-3-galactosyltransferase), encoded by ABO.
- VI2Fuc-nLc6 + UDPgalactose => (Gal)4 (Glc)1 (GlcNAc)2 (LFuc)1 (Cer)1 + H+ + UDP in the Golgi apparatus. ABO blood group (transferase A, alpha 1-3-N-acetylgalactosaminyltransferase; transferase B, alpha 1-3-galactosyltransferase), encoded by ABO.
- VI2Fuc-nLc6 + GDP-L-fucose => (Gal)3 (Glc)1 (GlcNAc)2 (LFuc)2 (Cer)1 + GDP + H+ in the Golgi apparatus. Alpha-(1,3)-fucosyltransferase (EC 2.4.1.152), encoded by FUT9.
- (Gal)3 (Glc)1 (GlcNAc)2 (LFuc)2 (Cer)1 + GDP-L-fucose => (Gal)3 (Glc)1 (GlcNAc)2 (LFuc)3 (Cer)1 + GDP + H+ in the Golgi apparatus. Alpha-(1,3)-fucosyltransferase (EC 2.4.1.152), encoded by FUT9.
- i-antigen + GDP-L-fucose => V3Fuc-nLc6Cer + GDP + H+ in the Golgi apparatus. Alpha-(1,3)-fucosyltransferase (EC 2.4.1.152), encoded by FUT9.
- V3Fuc-nLc6Cer + GDP-L-fucose => V3Fuc,III3Fuc-nLc6Cer + GDP + H+ in the Golgi apparatus. Alpha-(1,3)-fucosyltransferase (EC 2.4.1.152), encoded by FUT9.
- i-antigen + GDP-L-fucose => III3Fuc-nLc6Cer + GDP + H+ in the Golgi apparatus. Alpha-(1,3)-fucosyltransferase (EC 2.4.1.152), encoded by FUT9.
- i-antigen + UDP-N-acetyl-D-glucosamine => (Gal)3 (Glc)1 (GlcNAc)3 (Cer)1 + H+ + UDP in the Golgi apparatus. N-acetyllactosaminide beta-1,6-N-acetylglucosaminyl-transferase (EC 2.4.1.150), encoded by GCNT2.
- (Gal)3 (Glc)1 (GlcNAc)3 (Cer)1 + UDPgalactose => I-antigen + H+ + UDP in the Golgi apparatus. UDP-GlcNAc:betaGal beta-1,3-N-acetylglucosaminyltransferase 3, Golgi apparatus, encoded by B3GNT3.
- I-antigen + 2 GDP-L-fucose => (Gal)4 (Glc)1 (GlcNAc)3 (LFuc)2 (Cer)1 + 2 GDP + 2 H+ in the Golgi apparatus. Galactoside 2-alpha-L-fucosyltransferase 1 (EC 2.4.1.69), encoded by FUT1.
- (Gal)4 (Glc)1 (GlcNAc)3 (LFuc)2 (Cer)1 + 2 UDPgalactose => (Gal)6 (Glc)1 (GlcNAc)3 (LFuc)2 (Cer)1 + 2 H+ + 2 UDP in the Golgi apparatus. ABO blood group (transferase A, alpha 1-3-N-acetylgalactosaminyltransferase; transferase B, alpha 1-3-galactosyltransferase), encoded by ABO.
- CMP-N-acetylneuraminate + i-antigen => VI3NeuAc-nLc6Cer + CMP + H+ in the Golgi apparatus. Type 2 lactosamine alpha-2,3-sialyltransferase, encoded by ST3GAL6.
- Lactoneotetraosylceramide + GDP-L-fucose => Type IIH glycolipid + GDP + H+ in the Golgi apparatus. Galactoside 2-alpha-L-fucosyltransferase 1 (EC 2.4.1.69), encoded by FUT1.
- Type IIH glycolipid + UDPgalactose => (Gal)3 (Glc)1 (GlcNAc)1 (LFuc)1 (Cer)1 + H+ + UDP in the Golgi apparatus. ABO blood group (transferase A, alpha 1-3-N-acetylgalactosaminyltransferase; transferase B, alpha 1-3-galactosyltransferase), encoded by ABO.
- Type IIH glycolipid + UDP-N-acetyl-D-galactosamine => (Gal)2 (GalNAc)1 (Glc)1 (GlcNAc)1 (LFuc)1 (Cer)1 + H+ + UDP in the Golgi apparatus. ABO blood group (transferase A, alpha 1-3-N-acetylgalactosaminyltransferase; transferase B, alpha 1-3-galactosyltransferase), encoded by ABO.
- (Gal)2 (GalNAc)1 (Glc)1 (GlcNAc)1 (LFuc)1 (Cer)1 + UDPgalactose => (Gal)3 (GalNAc)1 (Glc)1 (GlcNAc)1 (LFuc)1 (Cer)1 + H+ + UDP in the Golgi apparatus. UDP-GlcNAc:betaGal beta-1,3-N-acetylglucosaminyltransferase 3, Golgi apparatus, encoded by B3GNT3.
- (Gal)3 (GalNAc)1 (Glc)1 (GlcNAc)1 (LFuc)1 (Cer)1 + GDP-L-fucose => Type IIIH glycolipid + GDP + H+ in the Golgi apparatus. Galactoside 2-alpha-L-fucosyltransferase 1 (EC 2.4.1.69), encoded by FUT1.
- Type IIIH glycolipid + UDP-N-acetyl-D-galactosamine => Type IIIA glycolipid + H+ + UDP in the Golgi apparatus. ABO blood group (transferase A, alpha 1-3-N-acetylgalactosaminyltransferase; transferase B, alpha 1-3-galactosyltransferase), encoded by ABO.
- Type IIH glycolipid + GDP-L-fucose => Ley glycolipid + GDP + H+ in the Golgi apparatus. Alpha-(1,3)-fucosyltransferase (EC 2.4.1.152), encoded by FUT9.
- Lactoneotetraosylceramide + GDP-L-fucose => Lacto-N-fucopentaosyl III ceramide + GDP + H+ in the Golgi apparatus. Alpha-(1,3)-fucosyltransferase (EC 2.4.1.152), encoded by FUT9.
- CMP-N-acetylneuraminate + Lactoneotetraosylceramide => Sialyl-3-paragloboside + CMP + H+ in the Golgi apparatus. Type 2 lactosamine alpha-2,3-sialyltransferase (EC 2.4.99.10), encoded by ST3GAL6.
- Sialyl-3-paragloboside + GDP-L-fucose => IV3-a-NeuAc,III3-a-Fuc-nLc4Cer + GDP + H+ in the Golgi apparatus. Alpha-(1,3)-fucosyltransferase (EC 2.4.1.152), encoded by FUT9.
- Sialyl-3-paragloboside + CMP-N-acetylneuraminate => 3',8'-LD1 + CMP + H+ in the Golgi apparatus. Alpha-2,8-sialyltransferase 8E (EC 2.4.99.8), encoded by ST8SIA5.